# Starch and sucrose metabolism - Erwinia pyrifoliae Ep1/96
KEGG pathway epy00500
Organism: Erwinia pyrifoliae Ep1/96 (Prokaryotes > Bacteria > Enterobacteria > Erwinia)
Projected from a reference pathway through KEGG orthologs, so not all of it need apply to this organism.
Class: Metabolism > Carbohydrate metabolism

Glycogen biosynthesis, glucose-1P => glycogen/starch (module M00854, complete in this genome):
1) D-Glucose 1-phosphate => UDP-glucose. UTP + D-Glucose 1-phosphate <=> Diphosphate + UDP-glucose (R00289, EC 2.7.7.9). Catalysed by UTP--glucose-1-phosphate uridylyltransferase: galF (EpC_13970), galU (EpC_16450).
2) UDP-glucose => Amylose. Reaction R00292. No gene is listed for this step.
3) From the substrate of step 1: D-Glucose 1-phosphate => ADP-glucose. ATP + D-Glucose 1-phosphate <=> Diphosphate + ADP-glucose (R00948, EC 2.7.7.27). Catalysed by glucose-1-phosphate adenylyltransferase: glgC (EpC_34580).
4) ADP-glucose => Amylose. ADP-glucose + Amylose <=> ADP + Amylose (R02421, EC 2.4.1.21). Catalysed by starch synthase: glgA (EpC_34570).
5) Amylose <=> Starch (R02110, EC 2.4.1.18). Catalysed by 1,4-alpha-glucan branching enzyme: glgB (EpC_34600).

Glycogen degradation, glycogen => glucose-6P (module M00855, complete in this genome):
1) Starch => D-Glucose 1-phosphate. Starch + Orthophosphate <=> Amylose + D-Glucose 1-phosphate (R02111, EC 2.4.1.1). Catalysed by glycogen phosphorylase: malP (EpC_34390), glgP (EpC_34560); 4-alpha-glucanotransferase: malQ (EpC_34380); glycogen debranching enzyme: glgX (EpC_34590).
2) D-Glucose 1-phosphate <=> D-Glucose 6-phosphate (R08639, EC 5.4.2.2). Catalysed by phosphoglucomutase: pgm (EpC_24560).

Further reactions:
  D-Glucose => D-Glucose 6-phosphate. ATP + D-Glucose <=> ADP + D-Glucose 6-phosphate (R00299, EC 2.7.1.2). Catalysed by glucokinase: glk (EpC_11620).
  alpha,alpha-Trehalose => D-Glucose. alpha,alpha-Trehalose + H2O <=> 2 D-Glucose (R00010, EC 3.2.1.28). Catalysed by alpha,alpha-trehalase: treA (EpC_20200), treF (EpC_32500).
  D-Glucose 6-phosphate <=> D-Fructose 6-phosphate (R00771, EC 5.3.1.9). Catalysed by glucose-6-phosphate isomerase: pgi (EpC_33320).
  UDP-glucose + D-Glucose 6-phosphate => alpha,alpha'-Trehalose 6-phosphate. UDP-glucose + alpha-D-Glucose 6-phosphate <=> UDP + alpha,alpha'-Trehalose 6-phosphate (R02737, EC 2.4.1.15). Catalysed by trehalose 6-phosphate synthase: EpC_12770, otsA (EpC_15300).
  alpha,alpha'-Trehalose 6-phosphate => alpha,alpha-Trehalose. alpha,alpha'-Trehalose 6-phosphate + H2O <=> alpha,alpha-Trehalose + Orthophosphate (R02778, EC 3.1.3.12). Catalysed by trehalose 6-phosphate phosphatase: otsB (EpC_15290).
  alpha,alpha-Trehalose => alpha,alpha'-Trehalose 6-phosphate. alpha,alpha-Trehalose + Protein N(pi)-phospho-L-histidine <=> alpha,alpha'-Trehalose 6-phosphate + Protein histidine (R02780, EC 2.7.1.201). Catalysed by sugar PTS system EIIA component: crr (EpC_11420).
  Cellobiose => D-Glucose. Cellobiose + H2O <=> 2 D-Glucose (R00306, EC 3.2.1.21). Catalysed by beta-glucosidase: bglX (EpC_23740).
  Cellobiose => 6-Phospho-beta-D-glucosyl-(1,4)-D-glucose. Protein N(pi)-phospho-L-histidine + Cellobiose <=> Protein histidine + 6-Phospho-beta-D-glucosyl-(1,4)-D-glucose (R11172, EC 2.7.1.205). Catalysed by cellobiose PTS system EIIA component: bglI (EpC_31180); cellobiose PTS system EIIB component: bglE (EpC_31160); cellobiose PTS system EIIC component: bglF (EpC_31170).
  6-Phospho-beta-D-glucosyl-(1,4)-D-glucose => D-Glucose 6-phosphate + D-Glucose. 6-Phospho-beta-D-glucosyl-(1,4)-D-glucose + H2O <=> D-Glucose + D-Glucose 6-phosphate (R00839, EC 3.2.1.86). Catalysed by 6-phospho-beta-glucosidase: bglA (EpC_31190).
  Cellodextrin => Cellobiose + D-Glucose. Cellodextrin + (n-2) H2O <=> (n-2) D-Glucose + Cellobiose (R02887, EC 3.2.1.21). Catalysed by beta-glucosidase: bglX.
  Starch <=> Dextrin + Maltose (R02112, EC 3.2.1.1). Catalysed by alpha-amylase: amyA (EpC_14960).
  Maltose => Maltose 6'-phosphate. Protein N(pi)-phospho-L-histidine + Maltose <=> Protein histidine + Maltose 6'-phosphate (R04111, EC 2.7.1.208). Catalysed by sugar PTS system EIIA component: crr.
  Maltose => D-Glucose + Amylose. Amylose + n D-Glucose <=> n Maltose (R05196, EC 2.4.1.25). Catalysed by 4-alpha-glucanotransferase: malQ.
  Dextrin => D-Glucose. Dextrin + H2O <=> D-Glucose + Dextrin (R01791, EC 3.2.1.10). Catalysed by oligo-1,6-glucosidase: palI (EpC_17230).
  Maltodextrin => Maltose. Maltodextrin + H2O <=> Maltose (R11262, EC 3.2.1.1). Catalysed by alpha-amylase: amyA.
  Sucrose => D-Glucose + D-Fructose. Sucrose + H2O <=> D-Fructose + D-Glucose (R00801, EC 3.2.1.10, 3.2.1.26). Catalysed by oligo-1,6-glucosidase: palI; beta-fructofuranosidase: scrB (EpC_19600).
  D-Fructose => D-Fructose 6-phosphate. ATP + D-Fructose <=> ADP + D-Fructose 6-phosphate (R00760, EC 2.7.1.4). Catalysed by fructokinase: scrK (EpC_19570).
  Sucrose => Sucrose 6-phosphate. Sucrose + Protein N(pi)-phospho-L-histidine <=> Sucrose 6-phosphate + Protein histidine (R00811, EC 2.7.1.211). Catalysed by sucrose PTS system EIIBCA or EIIBC component: scrA (EpC_19590).
  Sucrose 6-phosphate => D-Fructose + D-Glucose 6-phosphate. Sucrose 6-phosphate + H2O <=> D-Fructose + D-Glucose 6-phosphate (R03921, EC 3.2.1.26). Catalysed by beta-fructofuranosidase: scrB.
  Isomaltose => D-Glucose. Isomaltose + H2O <=> alpha-D-Glucose + D-Glucose (R01718, EC 3.2.1.10). Catalysed by oligo-1,6-glucosidase: palI.
  UDP-glucose => Cellulose. UDP-glucose + Cellulose <=> UDP + Cellulose (R02889, EC 2.4.1.12). Catalysed by cellulose synthase (UDP-forming): bscA (EpC_36020).
  beta-D-Glucoside => D-Glucose. beta-D-Glucoside + H2O <=> D-Glucose + ROH (R03527, EC 3.2.1.21). Catalysed by beta-glucosidase: bglX.

Modules complete in this genome:
  Glycogen degradation, glycogen => glucose-6P (M00855)
  Glycogen biosynthesis, glucose-1P => glycogen/starch (M00854)
